Eggerthella_lenta_ATCC_25559 (turnbaughlab/2022_Elenta_metabolicReconstructions): Glycerophospholipid metabolism (part 1 of 2)
Organism: Eggerthella lenta
149 reactions and 48 genes.

1. 14-methyl-hexa-decanoyl-ACP[acyl-carrier-protein] transferase (AIHPDCOATA)
   14-methyl-hexa-decanoyl-ACP + Coenzyme A <-> acyl carrier protein + fa12coa,Anteiso-C17:0 CoA Anteisoheptadecanoyl-CoA  (cytosol)
   Genes: Eggerthella_lenta_ATCC25559.CDS.1663 or Eggerthella_lenta_ATCC25559.CDS.1663_CDS

2. 2-methylbutanoyl-CoA[acyl-carrier-protein] transferase (2MBCOATA)
   2-methylbutanoyl-CoA(4-) + acyl carrier protein <-> 2-methylbutanoyl-ACP,2-methylbutyryl-ACP + Coenzyme A  (cytosol)
   Genes: Eggerthella_lenta_ATCC25559.CDS.1663_CDS or Eggerthella_lenta_ATCC25559.CDS.1663

3. 12-methyl-tetra-decanoyl-ACP[acyl-carrier-protein] transferase (AIPDCOATA)
   12-methyl-tetra-decanoyl-ACP + Coenzyme A <-> acyl carrier protein + fa4coa,Anteiso-C15:0 CoA Anteisopentadecanoyl-CoA  (cytosol)
   Genes: Eggerthella_lenta_ATCC25559.CDS.1663_CDS or Eggerthella_lenta_ATCC25559.CDS.1663

4. 2-methylpropionyl-CoA[acyl-carrier-protein] transferase (IBCOATA)
   acyl carrier protein + isobutyryl-CoA(4-) <-> 2-methylpropionyl-ACP,isobutyryl-ACP + Coenzyme A  (cytosol)
   Genes: Eggerthella_lenta_ATCC25559.CDS.1663_CDS or Eggerthella_lenta_ATCC25559.CDS.1663

5. 14-methyl-pentadecanoyl-ACP[acyl-carrier-protein] transferase (IHDCOATA)
   14-methyl-pentadecanoyl-ACP + Coenzyme A <-> acyl carrier protein + fa6coa,Iso-C16:0 CoA Isohexadecanoyl-CoA  (cytosol)
   Genes: Eggerthella_lenta_ATCC25559.CDS.1663_CDS or Eggerthella_lenta_ATCC25559.CDS.1663

6. 15-methyl-hexa-decanoyl-ACP[acyl-carrier-protein] transferase (IHPDCOATA)
   15-methyl-hexa-decanoyl-ACP + Coenzyme A <-> acyl carrier protein + fa11coa, Iso-C17:0 CoA Isoheptadecanoyl-CoA  (cytosol)
   Genes: Eggerthella_lenta_ATCC25559.CDS.1663_CDS or Eggerthella_lenta_ATCC25559.CDS.1663

7. 13-methyl-tetra-decanoyl-ACP[acyl-carrier-protein] transferase (IPDCOATA)
   13-methyl-tetra-decanoyl-ACP + Coenzyme A <-> acyl carrier protein + fa3coa,Iso-C15:0 CoA Isopentadecanoyl-CoA  (cytosol)
   Genes: Eggerthella_lenta_ATCC25559.CDS.1663_CDS or Eggerthella_lenta_ATCC25559.CDS.1663

8. 12-methyl-tridecanoyl-ACP[acyl-carrier-protein] transferase (ITDCOATA)
   12-methyl-tridecanoyl-ACP + Coenzyme A <-> acyl carrier protein + fa1coa,Iso-C14:0 CoA Isotetradecanoyl-CoA  (cytosol)
   Genes: Eggerthella_lenta_ATCC25559.CDS.1663_CDS or Eggerthella_lenta_ATCC25559.CDS.1663

9. 3-methylbutanoyl-CoA[acyl-carrier-protein] transferase (IVCOATA)
   acyl carrier protein + Isovaleryl-CoA <-> 3-methylbutanoyl-ACP,isovaleryl-ACP + Coenzyme A  (cytosol)
   Genes: Eggerthella_lenta_ATCC25559.CDS.1663_CDS or Eggerthella_lenta_ATCC25559.CDS.1663

10. hexadecanoyl-ACP[acyl-carrier-protein] transferase (PMTCOATA)
   Coenzyme A + Palmitoyl-ACP (n-C16:0ACP) <-> acyl carrier protein + Palmitoyl-CoA (n-C16:0CoA)  (cytosol)
   Genes: Eggerthella_lenta_ATCC25559.CDS.1663 or Eggerthella_lenta_ATCC25559.CDS.1663_CDS

11. stearyl-ACP[acyl-carrier-protein] transferase (STCOATA)
   Coenzyme A + Octadecanoyl-ACP (n-C18:0ACP) <-> acyl carrier protein + Stearoyl-CoA (n-C18:0CoA)  (cytosol)
   Genes: Eggerthella_lenta_ATCC25559.CDS.1663 or Eggerthella_lenta_ATCC25559.CDS.1663_CDS

12. tetradecanoyl-ACP[acyl-carrier-protein] transferase (TDCOATA)
   Coenzyme A + Myristoyl-ACP (n-C14:0ACP) <-> acyl carrier protein + Tetradecanoyl-CoA (n-C14:0CoA)  (cytosol)
   Genes: Eggerthella_lenta_ATCC25559.CDS.1663_CDS or Eggerthella_lenta_ATCC25559.CDS.1663

13. myristoyl-1-acylglycerol-3-phosphate O-acyltransferase (ACOAAGPAT140)
   1-tetradecanoyl-sn-glycerol 3-phosphate + Tetradecanoyl-CoA (n-C14:0CoA) -> Coenzyme A + 1,2-ditetradecanoyl-sn-glycerol 3-phosphate  (cytosol)
   Genes: Eggerthella_lenta_ATCC25559.CDS.374_CDS or Eggerthella_lenta_ATCC25559.CDS.374

14. CDP-diacylglycerol synthetase (n-C14:0) (DASYN140), EC 2.7.7.41
   CTP + proton + 1,2-ditetradecanoyl-sn-glycerol 3-phosphate -> CDP-1,2-ditetradecanoylglycerol + Diphosphate  (cytosol)
   Genes: Eggerthella_lenta_ATCC25559.CDS.1925 or Eggerthella_lenta_ATCC25559.CDS.1925_CDS

15. Phosphatidylglycerol synthase (n-C14:0) (PGSA140)
   CDP-1,2-ditetradecanoylglycerol + Glycerol 3-phosphate -> CMP + proton + Phosphatidylglycerophosphate (ditetradecanoyl, n-C14:0)  (cytosol)
   Genes: Eggerthella_lenta_ATCC25559.CDS.195_CDS or Eggerthella_lenta_ATCC25559.CDS.241 or Eggerthella_lenta_ATCC25559.CDS.195 or Eggerthella_lenta_ATCC25559.CDS.241_CDS

16. stearoyl-1-acylglycerol-3-phosphate O-acyltransferase (ACOAAGPAT180)
   1-octadecanoyl-sn-glycerol 3-phosphate + Stearoyl-CoA (n-C18:0CoA) -> Coenzyme A + 1,2-dioctadecanoyl-sn-glycerol 3-phosphate  (cytosol)
   Genes: Eggerthella_lenta_ATCC25559.CDS.374_CDS or Eggerthella_lenta_ATCC25559.CDS.374

17. CDP-diacylglycerol synthetase (n-C18:0) (DASYN180), EC 2.7.7.41
   CTP + proton + 1,2-dioctadecanoyl-sn-glycerol 3-phosphate -> CDP-1,2-dioctadecanoylglycerol + Diphosphate  (cytosol)
   Genes: Eggerthella_lenta_ATCC25559.CDS.1925 or Eggerthella_lenta_ATCC25559.CDS.1925_CDS

18. Phosphatidylglycerol synthase (n-C18:0) (PGSA180), EC 2.7.8.5
   CDP-1,2-dioctadecanoylglycerol + Glycerol 3-phosphate -> CMP + proton + Phosphatidylglycerophosphate (dioctadecanoyl, n-C18:0)  (cytosol)
   Genes: Eggerthella_lenta_ATCC25559.CDS.195 or Eggerthella_lenta_ATCC25559.CDS.241_CDS or Eggerthella_lenta_ATCC25559.CDS.241 or Eggerthella_lenta_ATCC25559.CDS.195_CDS

19. phosphatidylglycerol phosphate phosphatase (n-C18:0) (PGPP180), EC 3.1.3.27
   Water + Phosphatidylglycerophosphate (dioctadecanoyl, n-C18:0) -> Phosphatidylglycerol (dioctadecanoyl, n-C18:0) + hydrogenphosphate  (cytosol)

20. stearoyl-cardiolipin synthase (CLPNS180)
   2 Phosphatidylglycerol (dioctadecanoyl, n-C18:0) <-> cardiolipin (tetraoctadecanoyl, n-C18:0) + Glycerol  (cytosol)

21. anteisoheptadecanoyl-cardiolipin synthase (CLPNSAI17)
   2 Phosphatidylglycerol (14-methyl-hexadecanoyl, anteiso-C17) <-> cardiolipin (14-methyl-hexadecanoyl, anteiso-C17) + Glycerol  (cytosol)

22. isoheptadecanoyl-cardiolipin synthase (CLPNSI17)
   2 Phosphatidylglycerol (15-methyl-hexadecanoyl, iso-C17) <-> cardiolipin (15-methyl-hexadecanoyl, iso-C17) + Glycerol  (cytosol)

23. Glycerol Kinase (GLYK), EC 2.7.1.30
   ATP + Glycerol -> ADP + Glycerol 3-phosphate + proton  (cytosol)
   Genes: Eggerthella_lenta_ATCC25559.CDS.2112_CDS or Eggerthella_lenta_ATCC25559.CDS.2112

24. glycerol-3-phosphate acyltransferase (C12:0) (G3PAT120), EC 2.3.1.15
   Dodecanoyl-ACP (n-C12:0ACP) + Glycerol 3-phosphate -> 1-acyl-sn-glycerol 3-phosphate(2-) + acyl carrier protein  (cytosol)
   Genes: (Eggerthella_lenta_ATCC25559.CDS.378_CDS or Eggerthella_lenta_ATCC25559.CDS.378) and (Eggerthella_lenta_ATCC25559.CDS.409 or Eggerthella_lenta_ATCC25559.CDS.409_CDS)

25. 1-tetradecanoyl-sn-glycerol 3-phosphate O-acyltransferase (n-C12:0) (AGPAT120), EC 2.3.1.51
   1-acyl-sn-glycerol 3-phosphate(2-) + Dodecanoyl-ACP (n-C12:0ACP) -> acyl carrier protein + 1,2-didodecanoyl-sn-glycerol 3-phosphate  (cytosol)
   Genes: Eggerthella_lenta_ATCC25559.CDS.374_CDS or Eggerthella_lenta_ATCC25559.CDS.374

26. CDP-diacylglycerol synthetase (n-C12:0) (DASYN120), EC 2.7.7.41
   CTP + proton + 1,2-didodecanoyl-sn-glycerol 3-phosphate -> CDP-1,2-didodecanoylglycerol + Diphosphate  (cytosol)
   Genes: Eggerthella_lenta_ATCC25559.CDS.1925 or Eggerthella_lenta_ATCC25559.CDS.1925_CDS

27. Phosphatidylglycerol synthase (n-C12:0) (PGSA120), EC 2.7.8.5
   CDP-1,2-didodecanoylglycerol + Glycerol 3-phosphate -> CMP + proton + Phosphatidylglycerophosphate (didodecanoyl, n-C12:0)  (cytosol)
   Genes: Eggerthella_lenta_ATCC25559.CDS.241 or Eggerthella_lenta_ATCC25559.CDS.195_CDS or Eggerthella_lenta_ATCC25559.CDS.241_CDS or Eggerthella_lenta_ATCC25559.CDS.195

28. Lysophospholipase L1 (2-acylglycerophosphotidate, n-C12:0) (LPLIPAL1A120)
   1-acyl-sn-glycerol 3-phosphate(2-) + Water -> laurate + Glycerol 3-phosphate + proton  (cytosol)
   Genes: Eggerthella_lenta_ATCC25559.CDS.2113_CDS or Eggerthella_lenta_ATCC25559.CDS.1112 or Eggerthella_lenta_ATCC25559.CDS.1112_CDS or Eggerthella_lenta_ATCC25559.CDS.2113

29. glycerol-3-phosphate acyltransferase (C14:0) (G3PAT140), EC 2.3.1.15
   Glycerol 3-phosphate + Myristoyl-ACP (n-C14:0ACP) -> 1-tetradecanoyl-sn-glycerol 3-phosphate + acyl carrier protein  (cytosol)
   Genes: (Eggerthella_lenta_ATCC25559.CDS.378 or Eggerthella_lenta_ATCC25559.CDS.378_CDS) and (Eggerthella_lenta_ATCC25559.CDS.409 or Eggerthella_lenta_ATCC25559.CDS.409_CDS)

30. 1-tetradecanoyl-sn-glycerol 3-phosphate O-acyltransferase (n-C14:0) (AGPAT140), EC 2.3.1.51
   1-tetradecanoyl-sn-glycerol 3-phosphate + Myristoyl-ACP (n-C14:0ACP) -> acyl carrier protein + 1,2-ditetradecanoyl-sn-glycerol 3-phosphate  (cytosol)
   Genes: Eggerthella_lenta_ATCC25559.CDS.374_CDS or Eggerthella_lenta_ATCC25559.CDS.374

31. Lysophospholipase L1 (2-acylglycerophosphotidate, n-C14:0) (LPLIPAL1A140)
   1-tetradecanoyl-sn-glycerol 3-phosphate + Water -> Glycerol 3-phosphate + proton + tetradecanoate (n-C14:0)  (cytosol)
   Genes: Eggerthella_lenta_ATCC25559.CDS.2113 or Eggerthella_lenta_ATCC25559.CDS.1112_CDS or Eggerthella_lenta_ATCC25559.CDS.1112 or Eggerthella_lenta_ATCC25559.CDS.2113_CDS

32. glycerol-3-phosphate acyltransferase (C14:1) (G3PAT141), EC 2.3.1.15
   Glycerol 3-phosphate + cis-tetradec-7-enoyl-[acyl-carrier protein] (n-C14:1) -> 1-tetradec-7-enoyl-sn-glycerol 3-phosphate + acyl carrier protein  (cytosol)
   Genes: (Eggerthella_lenta_ATCC25559.CDS.409_CDS or Eggerthella_lenta_ATCC25559.CDS.409) and (Eggerthella_lenta_ATCC25559.CDS.378 or Eggerthella_lenta_ATCC25559.CDS.378_CDS)

33. 1-tetradec-7-enoyl-sn-glycerol 3-phosphate O-acyltransferase (n-C14:1) (AGPAT141), EC 2.3.1.51
   1-tetradec-7-enoyl-sn-glycerol 3-phosphate + cis-tetradec-7-enoyl-[acyl-carrier protein] (n-C14:1) -> acyl carrier protein + 1,2-ditetradec-7-enoyl-sn-glycerol 3-phosphate  (cytosol)
   Genes: Eggerthella_lenta_ATCC25559.CDS.374_CDS or Eggerthella_lenta_ATCC25559.CDS.374

34. CDP-diacylglycerol synthetase (n-C14:1) (DASYN141), EC 2.7.7.41
   CTP + proton + 1,2-ditetradec-7-enoyl-sn-glycerol 3-phosphate -> CDP-1,2-ditetradec-7-enoylglycerol + Diphosphate  (cytosol)
   Genes: Eggerthella_lenta_ATCC25559.CDS.1925 or Eggerthella_lenta_ATCC25559.CDS.1925_CDS

35. Phosphatidylglycerol synthase (n-C14:1) (PGSA141)
   CDP-1,2-ditetradec-7-enoylglycerol + Glycerol 3-phosphate -> CMP + proton + Phosphatidylglycerophosphate (ditetradec-7-enoyl, n-C14:1)  (cytosol)
   Genes: Eggerthella_lenta_ATCC25559.CDS.195 or Eggerthella_lenta_ATCC25559.CDS.241_CDS or Eggerthella_lenta_ATCC25559.CDS.195_CDS or Eggerthella_lenta_ATCC25559.CDS.241

36. Lysophospholipase L1 (2-acylglycerophosphotidate, n-C14:1) (LPLIPAL1A141)
   1-tetradec-7-enoyl-sn-glycerol 3-phosphate + Water -> Glycerol 3-phosphate + proton + tetradecenoate (n-C14:1)  (cytosol)
   Genes: Eggerthella_lenta_ATCC25559.CDS.1112 or Eggerthella_lenta_ATCC25559.CDS.2113_CDS or Eggerthella_lenta_ATCC25559.CDS.2113 or Eggerthella_lenta_ATCC25559.CDS.1112_CDS

37. glycerol-3-phosphate acyltransferase (C16:0) (G3PAT160), EC 2.3.1.15
   Glycerol 3-phosphate + Palmitoyl-ACP (n-C16:0ACP) -> 1-hexadecanoyl-sn-glycerol 3-phosphate + acyl carrier protein  (cytosol)
   Genes: (Eggerthella_lenta_ATCC25559.CDS.409 or Eggerthella_lenta_ATCC25559.CDS.409_CDS) and (Eggerthella_lenta_ATCC25559.CDS.378 or Eggerthella_lenta_ATCC25559.CDS.378_CDS)

38. palmitoyl-1-acylglycerol-3-phosphate O-acyltransferase (ACOAAGPAT160)
   1-hexadecanoyl-sn-glycerol 3-phosphate + Palmitoyl-CoA (n-C16:0CoA) -> Coenzyme A + 1,2-dihexadecanoyl-sn-glycerol 3-phosphate  (cytosol)
   Genes: Eggerthella_lenta_ATCC25559.CDS.374_CDS or Eggerthella_lenta_ATCC25559.CDS.374

39. CDP-diacylglycerol synthetase (n-C16:0) (DASYN160), EC 2.7.7.41
   CTP + proton + 1,2-dihexadecanoyl-sn-glycerol 3-phosphate -> CDP-1,2-dihexadecanoylglycerol + Diphosphate  (cytosol)
   Genes: Eggerthella_lenta_ATCC25559.CDS.1925_CDS or Eggerthella_lenta_ATCC25559.CDS.1925

40. Phosphatidylglycerol synthase (n-C16:0) (PGSA160), EC 2.7.8.5
   CDP-1,2-dihexadecanoylglycerol + Glycerol 3-phosphate -> CMP + proton + Phosphatidylglycerophosphate (dihexadecanoyl, n-C16:0)  (cytosol)
   Genes: Eggerthella_lenta_ATCC25559.CDS.241 or Eggerthella_lenta_ATCC25559.CDS.195_CDS or Eggerthella_lenta_ATCC25559.CDS.241_CDS or Eggerthella_lenta_ATCC25559.CDS.195

41. 1-hexadecanoyl-sn-glycerol 3-phosphate O-acyltransferase (n-C16:0) (AGPAT160), EC 2.3.1.51
   1-hexadecanoyl-sn-glycerol 3-phosphate + Palmitoyl-ACP (n-C16:0ACP) -> acyl carrier protein + 1,2-dihexadecanoyl-sn-glycerol 3-phosphate  (cytosol)
   Genes: Eggerthella_lenta_ATCC25559.CDS.374_CDS or Eggerthella_lenta_ATCC25559.CDS.374

42. Lysophospholipase L1 (2-acylglycerophosphotidate, n-C16:0) (LPLIPAL1A160)
   1-hexadecanoyl-sn-glycerol 3-phosphate + Water -> Glycerol 3-phosphate + proton + Hexadecanoate (n-C16:0)  (cytosol)
   Genes: Eggerthella_lenta_ATCC25559.CDS.1112_CDS or Eggerthella_lenta_ATCC25559.CDS.2113 or Eggerthella_lenta_ATCC25559.CDS.2113_CDS or Eggerthella_lenta_ATCC25559.CDS.1112

43. glycerol-3-phosphate acyltransferase (C16:1) (G3PAT161), EC 2.3.1.15
   Glycerol 3-phosphate + cis-hexadec-9-enoyl-[acyl-carrier protein] (n-C16:1) -> 1-hexadec-9-enoyl-sn-glycerol 3-phosphate + acyl carrier protein  (cytosol)
   Genes: (Eggerthella_lenta_ATCC25559.CDS.378 or Eggerthella_lenta_ATCC25559.CDS.378_CDS) and (Eggerthella_lenta_ATCC25559.CDS.409 or Eggerthella_lenta_ATCC25559.CDS.409_CDS)

44. 1-hexadec-7-enoyl-sn-glycerol 3-phosphate O-acyltransferase (n-C16:1) (AGPAT161), EC 2.3.1.51
   1-hexadec-9-enoyl-sn-glycerol 3-phosphate + cis-hexadec-9-enoyl-[acyl-carrier protein] (n-C16:1) -> acyl carrier protein + 1,2-dihexadec-9-enoyl-sn-glycerol 3-phosphate  (cytosol)
   Genes: Eggerthella_lenta_ATCC25559.CDS.374 or Eggerthella_lenta_ATCC25559.CDS.374_CDS

45. CDP-diacylglycerol synthetase (n-C16:1) (DASYN161), EC 2.7.7.41
   CTP + proton + 1,2-dihexadec-9-enoyl-sn-glycerol 3-phosphate -> CDP-1,2-dihexadec-9-enoylglycerol + Diphosphate  (cytosol)
   Genes: Eggerthella_lenta_ATCC25559.CDS.1925 or Eggerthella_lenta_ATCC25559.CDS.1925_CDS

46. Phosphatidylglycerol synthase (n-C16:1) (PGSA161), EC 2.7.8.5
   CDP-1,2-dihexadec-9-enoylglycerol + Glycerol 3-phosphate -> CMP + proton + Phosphatidylglycerophosphate (dihexadec-9-enoyl, n-C16:1)  (cytosol)
   Genes: Eggerthella_lenta_ATCC25559.CDS.195 or Eggerthella_lenta_ATCC25559.CDS.241_CDS or Eggerthella_lenta_ATCC25559.CDS.195_CDS or Eggerthella_lenta_ATCC25559.CDS.241

47. Lysophospholipase L1 (2-acylglycerophosphotidate, n-C16:1) (LPLIPAL1A161)
   1-hexadec-9-enoyl-sn-glycerol 3-phosphate + Water -> Glycerol 3-phosphate + proton + Hexadecenoate (n-C16:1)  (cytosol)
   Genes: Eggerthella_lenta_ATCC25559.CDS.2113_CDS or Eggerthella_lenta_ATCC25559.CDS.1112 or Eggerthella_lenta_ATCC25559.CDS.1112_CDS or Eggerthella_lenta_ATCC25559.CDS.2113

48. glycerol-3-phosphate acyltransferase (C18:0) (G3PAT180), EC 2.3.1.15
   Glycerol 3-phosphate + Octadecanoyl-ACP (n-C18:0ACP) -> 1-octadecanoyl-sn-glycerol 3-phosphate + acyl carrier protein  (cytosol)
   Genes: (Eggerthella_lenta_ATCC25559.CDS.378_CDS or Eggerthella_lenta_ATCC25559.CDS.378) and (Eggerthella_lenta_ATCC25559.CDS.409_CDS or Eggerthella_lenta_ATCC25559.CDS.409)

49. 1-octadecanoyl-sn-glycerol 3-phosphate O-acyltransferase (n-C18:0) (AGPAT180), EC 2.3.1.51
   1-octadecanoyl-sn-glycerol 3-phosphate + Octadecanoyl-ACP (n-C18:0ACP) -> acyl carrier protein + 1,2-dioctadecanoyl-sn-glycerol 3-phosphate  (cytosol)
   Genes: Eggerthella_lenta_ATCC25559.CDS.374 or Eggerthella_lenta_ATCC25559.CDS.374_CDS

50. Lysophospholipase L1 (2-acylglycerophosphotidate, n-C18:0) (LPLIPAL1A180)
   1-octadecanoyl-sn-glycerol 3-phosphate + Water -> Glycerol 3-phosphate + proton + octadecanoate (n-C18:0)  (cytosol)
   Genes: Eggerthella_lenta_ATCC25559.CDS.1112_CDS or Eggerthella_lenta_ATCC25559.CDS.2113 or Eggerthella_lenta_ATCC25559.CDS.2113_CDS or Eggerthella_lenta_ATCC25559.CDS.1112

51. glycerol-3-phosphate acyltransferase (C18:1) (G3PAT181), EC 2.3.1.15
   Glycerol 3-phosphate + cis-octadec-11-enoyl-[acyl-carrier protein] (n-C18:1) -> 1-octadec-11-enoyl-sn-glycerol 3-phosphate + acyl carrier protein  (cytosol)
   Genes: (Eggerthella_lenta_ATCC25559.CDS.409 or Eggerthella_lenta_ATCC25559.CDS.409_CDS) and (Eggerthella_lenta_ATCC25559.CDS.378 or Eggerthella_lenta_ATCC25559.CDS.378_CDS)

52. 1-octadec-7-enoyl-sn-glycerol 3-phosphate O-acyltransferase (n-C18:1) (AGPAT181), EC 2.3.1.51
   1-octadec-11-enoyl-sn-glycerol 3-phosphate + cis-octadec-11-enoyl-[acyl-carrier protein] (n-C18:1) -> acyl carrier protein + 1,2-dioctadec-11-enoyl-sn-glycerol 3-phosphate  (cytosol)
   Genes: Eggerthella_lenta_ATCC25559.CDS.374 or Eggerthella_lenta_ATCC25559.CDS.374_CDS

53. CDP-diacylglycerol synthetase (n-C18:1) (DASYN181), EC 2.7.7.41
   CTP + proton + 1,2-dioctadec-11-enoyl-sn-glycerol 3-phosphate -> CDP-1,2-dioctadec-11-enoylglycerol + Diphosphate  (cytosol)
   Genes: Eggerthella_lenta_ATCC25559.CDS.1925_CDS or Eggerthella_lenta_ATCC25559.CDS.1925

54. Phosphatidylglycerol synthase (n-C18:1) (PGSA181), EC 2.7.8.5
   CDP-1,2-dioctadec-11-enoylglycerol + Glycerol 3-phosphate -> CMP + proton + Phosphatidylglycerophosphate (dioctadec-11-enoyl, n-C18:1)  (cytosol)
   Genes: Eggerthella_lenta_ATCC25559.CDS.195_CDS or Eggerthella_lenta_ATCC25559.CDS.241 or Eggerthella_lenta_ATCC25559.CDS.195 or Eggerthella_lenta_ATCC25559.CDS.241_CDS

55. Lysophospholipase L1 (2-acylglycerophosphotidate, n-C18:1) (LPLIPAL1A181)
   1-octadec-11-enoyl-sn-glycerol 3-phosphate + Water -> Glycerol 3-phosphate + proton + octadecenoate (n-C18:1)  (cytosol)
   Genes: Eggerthella_lenta_ATCC25559.CDS.2113_CDS or Eggerthella_lenta_ATCC25559.CDS.1112 or Eggerthella_lenta_ATCC25559.CDS.1112_CDS or Eggerthella_lenta_ATCC25559.CDS.2113

56. anteisopentadecanoyl-glycerol-3-phosphate O-acyltransferase (G3PATAI15)
   fa4coa,Anteiso-C15:0 CoA Anteisopentadecanoyl-CoA + Glycerol 3-phosphate + proton -> 1-anteisopentadecanoyl-sn-glycerol 3-phosphate (12-methyl-tetradecanoyl, anteiso-C15) + Coenzyme A  (cytosol)
   Genes: (Eggerthella_lenta_ATCC25559.CDS.378 or Eggerthella_lenta_ATCC25559.CDS.378_CDS) and (Eggerthella_lenta_ATCC25559.CDS.409_CDS or Eggerthella_lenta_ATCC25559.CDS.409)

57. anteisopentadecanoyl-1-acylglycerol-3-phosphate O-acyltransferase (ACOAAGPATAI15)
   1-anteisopentadecanoyl-sn-glycerol 3-phosphate (12-methyl-tetradecanoyl, anteiso-C15) + fa4coa,Anteiso-C15:0 CoA Anteisopentadecanoyl-CoA -> Coenzyme A + proton + 1,2-dianteisopentadecanoyl-sn-glycerol 3-phosphate (12-methyl-tetradecanoyl, anteiso-C15)  (cytosol)
   Genes: Eggerthella_lenta_ATCC25559.CDS.374 or Eggerthella_lenta_ATCC25559.CDS.374_CDS

58. anteisopentadecanoyl-phosphatidate cytidylyltransferase (DASYNAI15)
   CTP + proton + 1,2-dianteisopentadecanoyl-sn-glycerol 3-phosphate (12-methyl-tetradecanoyl, anteiso-C15) -> CDP-1,2-dianteisopentadecanoylglycerol (12-methyl-tetradecanoyl, anteiso-C15) + Diphosphate  (cytosol)
   Genes: Eggerthella_lenta_ATCC25559.CDS.1925 or Eggerthella_lenta_ATCC25559.CDS.1925_CDS

59. anteisopentadecanoyl-CDPdiacylglycerolsn-glycerol-3-phosphate 3-phosphatidyltransferase (PGSAAI15)
   CDP-1,2-dianteisopentadecanoylglycerol (12-methyl-tetradecanoyl, anteiso-C15) + Glycerol 3-phosphate -> CMP + proton + Phosphatidylglycerophosphate (12-methyl-tetradecanoyl, anteiso-C15)  (cytosol)
   Genes: Eggerthella_lenta_ATCC25559.CDS.241_CDS or Eggerthella_lenta_ATCC25559.CDS.195 or Eggerthella_lenta_ATCC25559.CDS.241 or Eggerthella_lenta_ATCC25559.CDS.195_CDS

60. anteisoheptadecanoyl-glycerol-3-phosphate O-acyltransferase (G3PATAI17)
   fa12coa,Anteiso-C17:0 CoA Anteisoheptadecanoyl-CoA + Glycerol 3-phosphate -> 1-anteisoheptadecanoyl-sn-glycerol 3-phosphate (14-methyl-hexadecanoyl, anteiso-C17) + Coenzyme A  (cytosol)
   Genes: (Eggerthella_lenta_ATCC25559.CDS.378 or Eggerthella_lenta_ATCC25559.CDS.378_CDS) and (Eggerthella_lenta_ATCC25559.CDS.409_CDS or Eggerthella_lenta_ATCC25559.CDS.409)

61. anteisoheptadecanoyl-1-acylglycerol-3-phosphate O-acyltransferase (ACOAAGPATAI17)
   1-anteisoheptadecanoyl-sn-glycerol 3-phosphate (14-methyl-hexadecanoyl, anteiso-C17) + fa12coa,Anteiso-C17:0 CoA Anteisoheptadecanoyl-CoA -> Coenzyme A + 1,2-dianteisoheptadecanoyl-sn-glycerol 3-phosphate (14-methyl-hexadecanoyl, anteiso-C17)  (cytosol)
   Genes: Eggerthella_lenta_ATCC25559.CDS.374_CDS or Eggerthella_lenta_ATCC25559.CDS.374

62. anteisoheptadecanoyl-phosphatidate cytidylyltransferase (DASYNAI17)
   CTP + proton + 1,2-dianteisoheptadecanoyl-sn-glycerol 3-phosphate (14-methyl-hexadecanoyl, anteiso-C17) -> CDP-1,2-dianteisoheptadecanoylglycerol (14-methyl-hexadecanoyl, anteiso-C17) + Diphosphate  (cytosol)
   Genes: Eggerthella_lenta_ATCC25559.CDS.1925 or Eggerthella_lenta_ATCC25559.CDS.1925_CDS

63. anteisoheptadecanoyl-CDPdiacylglycerolsn-glycerol-3-phosphate 3-phosphatidyltransferase (PGSAAI17)
   CDP-1,2-dianteisoheptadecanoylglycerol (14-methyl-hexadecanoyl, anteiso-C17) + Glycerol 3-phosphate -> CMP + proton + Phosphatidylglycerophosphate (14-methyl-hexadecanoyl, anteiso-C17)  (cytosol)
   Genes: Eggerthella_lenta_ATCC25559.CDS.241_CDS or Eggerthella_lenta_ATCC25559.CDS.195 or Eggerthella_lenta_ATCC25559.CDS.241 or Eggerthella_lenta_ATCC25559.CDS.195_CDS

64. anteisoheptadecanoyl-Phosphatidylglycerophosphate phosphohydrolase (PGPPAI17)
   Water + Phosphatidylglycerophosphate (14-methyl-hexadecanoyl, anteiso-C17) -> Phosphatidylglycerol (14-methyl-hexadecanoyl, anteiso-C17) + hydrogenphosphate  (cytosol)

65. anteisoheptadecanoyl-CDPdiacylglycerol-serine O-phosphatidyltransferase (PSSAAI17)
   CDP-1,2-dianteisoheptadecanoylglycerol (14-methyl-hexadecanoyl, anteiso-C17) + L-serine -> CMP + proton + Phosphatidylserine (14-methyl-hexadecanoyl, anteiso-C17)  (cytosol)

66. anteisoheptadecanoyl-phosphatidylserine decarboxylase (PSDAI17)
   proton + Phosphatidylserine (14-methyl-hexadecanoyl, anteiso-C17) -> carbon dioxide + Phosphatidylethanolamine (14-methyl-hexadecanoyl, anteiso-C17)  (cytosol)

67. isotetradecanoyl-glycerol-3-phosphate O-acyltransferase (G3PATI14)
   Glycerol 3-phosphate + proton + fa1coa,Iso-C14:0 CoA Isotetradecanoyl-CoA -> 1-isotetradecanoyl-sn-glycerol 3-phosphate (12-methyl-tridecanoyl, iso-C14) + Coenzyme A  (cytosol)
   Genes: (Eggerthella_lenta_ATCC25559.CDS.409_CDS or Eggerthella_lenta_ATCC25559.CDS.409) and (Eggerthella_lenta_ATCC25559.CDS.378 or Eggerthella_lenta_ATCC25559.CDS.378_CDS)

68. isotetradecanoyl-1-acylglycerol-3-phosphate O-acyltransferase (ACOAAGPATI14)
   1-isotetradecanoyl-sn-glycerol 3-phosphate (12-methyl-tridecanoyl, iso-C14) + fa1coa,Iso-C14:0 CoA Isotetradecanoyl-CoA -> Coenzyme A + proton + 1,2-diisotetradecanoyl-sn-glycerol 3-phosphate (12-methyl-tridecanoyl, iso-C14)  (cytosol)
   Genes: Eggerthella_lenta_ATCC25559.CDS.374_CDS or Eggerthella_lenta_ATCC25559.CDS.374

69. isotetradecanoyl-phosphatidate cytidylyltransferase (DASYNI14)
   CTP + proton + 1,2-diisotetradecanoyl-sn-glycerol 3-phosphate (12-methyl-tridecanoyl, iso-C14) -> CDP-1,2-diisotetradecanoylglycerol (12-methyl-tridecanoyl, iso-C14) + Diphosphate  (cytosol)
   Genes: Eggerthella_lenta_ATCC25559.CDS.1925_CDS or Eggerthella_lenta_ATCC25559.CDS.1925

70. isotetradecanoyl-CDPdiacylglycerolsn-glycerol-3-phosphate 3-phosphatidyltransferase (PGSAI14)
   CDP-1,2-diisotetradecanoylglycerol (12-methyl-tridecanoyl, iso-C14) + Glycerol 3-phosphate -> CMP + proton + Phosphatidylglycerophosphate (12-methyltridecanoyl, iso-C14)  (cytosol)
   Genes: Eggerthella_lenta_ATCC25559.CDS.195 or Eggerthella_lenta_ATCC25559.CDS.241_CDS or Eggerthella_lenta_ATCC25559.CDS.195_CDS or Eggerthella_lenta_ATCC25559.CDS.241

71. isopentadecanoyl-glycerol-3-phosphate O-acyltransferase (G3PATI15)
   Glycerol 3-phosphate + proton + fa3coa,Iso-C15:0 CoA Isopentadecanoyl-CoA -> 1-isopentadecanoyl-sn-glycerol 3-phosphate (13-methyl-tetradecanoyl, iso-C15) + Coenzyme A  (cytosol)
   Genes: (Eggerthella_lenta_ATCC25559.CDS.378_CDS or Eggerthella_lenta_ATCC25559.CDS.378) and (Eggerthella_lenta_ATCC25559.CDS.409_CDS or Eggerthella_lenta_ATCC25559.CDS.409)

72. isopentadecanoyl-1-acylglycerol-3-phosphate O-acyltransferase (ACOAAGPATI15)
   1-isopentadecanoyl-sn-glycerol 3-phosphate (13-methyl-tetradecanoyl, iso-C15) + fa3coa,Iso-C15:0 CoA Isopentadecanoyl-CoA -> Coenzyme A + proton + 1,2-diisopentadecanoyl-sn-glycerol 3-phosphate (13-methyl-tetradecanoyl, iso-C15)  (cytosol)
   Genes: Eggerthella_lenta_ATCC25559.CDS.374_CDS or Eggerthella_lenta_ATCC25559.CDS.374

73. isopentadecanoyl-phosphatidate cytidylyltransferase (DASYNI15)
   CTP + proton + 1,2-diisopentadecanoyl-sn-glycerol 3-phosphate (13-methyl-tetradecanoyl, iso-C15) -> CDP-1,2-diisopentadecanoylglycerol (13-methyl-tetradecanoyl, iso-C15) + Diphosphate  (cytosol)
   Genes: Eggerthella_lenta_ATCC25559.CDS.1925_CDS or Eggerthella_lenta_ATCC25559.CDS.1925

74. isopentadecanoyl-CDPdiacylglycerolsn-glycerol-3-phosphate 3-phosphatidyltransferase (PGSAI15)
   CDP-1,2-diisopentadecanoylglycerol (13-methyl-tetradecanoyl, iso-C15) + Glycerol 3-phosphate -> CMP + proton + Phosphatidylglycerophosphate (13-methyltetradecanoyl, iso-C15)  (cytosol)
   Genes: Eggerthella_lenta_ATCC25559.CDS.195 or Eggerthella_lenta_ATCC25559.CDS.241_CDS or Eggerthella_lenta_ATCC25559.CDS.195_CDS or Eggerthella_lenta_ATCC25559.CDS.241

75. isohexadecanoyl-glycerol-3-phosphate O-acyltransferase (G3PATI16)
   Glycerol 3-phosphate + proton + fa6coa,Iso-C16:0 CoA Isohexadecanoyl-CoA -> 1-isohexadecanoyl-sn-glycerol 3-phosphate (14-methyl-pentadecanoyl, iso-C16) + Coenzyme A  (cytosol)
   Genes: (Eggerthella_lenta_ATCC25559.CDS.409 or Eggerthella_lenta_ATCC25559.CDS.409_CDS) and (Eggerthella_lenta_ATCC25559.CDS.378_CDS or Eggerthella_lenta_ATCC25559.CDS.378)